1261637.0 (lanl/friendlyNets): Alanine, aspartate and glutamate metabolism
Organism: Anaerostipes sp. 992a
14 reactions and 28 genes.
The model file names no subsystems; reactions are grouped by the subsystem or pathway that their identifiers have in BiGG, VMH, KEGG or MetaCyc, so a group may be only a fragment of its pathway.

1. Carbon-dioxide:ammonia ligase (ADP-forming,carbamate-phosphorylating), EC 6.3.4.16, 6.3.4.16-
   H2O + 2 ATP + CO2 + NH3 => Carbamoylphosphate + 2 ADP + Phosphate + 3 H+  (cytosol)
   Genes: WP_075669061.1

2. L-Aspartic acid:oxygen oxidoreductase (deaminating), EC 1.4.3.16, 1.4.3.2
   O2 + H2O + L-Aspartate => NH3 + H2O2 + Oxaloacetate  (cytosol)
   Genes: WP_075670471.1

3. L-Aspartate:2-oxoglutarate aminotransferase, EC 2.6.1.1
   2-Oxoglutarate + L-Aspartate <=> L-Glutamate + Oxaloacetate  (cytosol)
   Genes: WP_075672038.1 or WP_075670330.1 or WP_158022584.1 or WP_075669442.1 or WP_075670318.1 or WP_075670318.1

4. L-glutamine:D-fructose-6-phosphate isomerase (deaminating), EC 2.6.1.16
   L-Glutamine + D-fructose-6-phosphate <=> L-Glutamate + D-Glucosamine phosphate  (cytosol)
   Genes: WP_075669299.1

5. 4-Aminobutanoate:2-oxoglutarate aminotransferase, EC 2.6.1.19
   GABA + 2-Oxoglutarate <=> 4-Oxobutanoate + L-Glutamate  (cytosol)
   Genes: WP_075669250.1

6. L-Glutamate:ammonia ligase (ADP-forming), EC 6.3.1.2
   ATP + NH3 + L-Glutamate => ADP + Phosphate + L-Glutamine + H+  (cytosol)
   Genes: WP_075670307.1 or WP_075670370.1

7. L-aspartate:L-glutamine amido-ligase (AMP-forming), EC 6.3.5.4
   L-Glutamine + H2O + ATP + L-Aspartate => L-Asparagine + PPi + AMP + L-Glutamate + 2 H+  (cytosol)
   Genes: WP_075670050.1

8. L-Glutamate:NADP+ oxidoreductase (deaminating), EC 1.4.1.3, 1.4.1.4
   H2O + NADP + L-Glutamate <=> NADPH + NH3 + 2-Oxoglutarate + H+  (cytosol)
   Genes: WP_075671512.1 or WP_075670097.1 or WP_075670284.1 or WP_075669914.1 or WP_075669603.1 or WP_075670401.1 or WP_075670475.1 or WP_075670096.1

9. L-Glutamate:NADP+ oxidoreductase (transaminating), EC 1.4.1.13
   NADP + 2 L-Glutamate <=> NADPH + 2-Oxoglutarate + L-Glutamine + H+  (cytosol)
   Genes: WP_075670096.1 and (WP_075670097.1 or WP_075670284.1 or WP_075669914.1 or WP_075669603.1 or WP_075670401.1 or WP_075670475.1)

10. L-Glutamine amidohydrolase, EC 3.5.1.2, 3.5.1.38, 6.3.5.4
   H2O + L-Glutamine => NH3 + L-Glutamate  (cytosol)
   Genes: WP_075670340.1 or WP_075670308.1 or WP_075669216.1 or WP_075670309.1

11. L-Asparagine amidohydrolase, EC 3.5.1.1, 3.5.1.38
   H2O + L-Asparagine => NH3 + L-Aspartate  (cytosol)
   Genes: WP_075669735.1

12. L-Citrulline:L-aspartate ligase (AMP-forming), EC 6.3.4.5
   Citrulline + ATP + L-Aspartate => PPi + AMP + 2 H+ + L-Argininosuccinate  (cytosol)
   Genes: WP_075669984.1

13. 2-(Nomega-L-arginino)succinate arginine-lyase (fumarate-forming), EC 4.3.2.1
   L-Argininosuccinate <=> L-Arginine + Fumarate  (cytosol)
   Genes: WP_075669987.1

14. L-Aspartate ammonia-lyase, EC 3.5.1.38, 4.3.1.1
   L-Aspartate <=> NH3 + Fumarate  (cytosol)
   Genes: WP_075669514.1